reduced_model_S36 (LewisLabUCSD/iCHO3K): FATTY ACID METABOLISM (part 2 of 8)
Organism: an organism or community that the file does not name
1347 reactions and 129 genes.

175. 3-Hydroxyacyl Coenzyme A Dehydrogenase (HMR_3246)
   NAD+ + (s)-3-hydroxy-11-cis-octadecenoyl coenzyme a => H+ + NADH + (11Z)-3-oxooctadecenoyl-CoA  (mitochondrion)
   Genes: Hsd17b10 or Hadha or Hadh

176. Acetyl Coenzyme A C-Acyltransferase (HMR_3247)
   CoA + (11Z)-3-oxooctadecenoyl-CoA => acetyl-coa + hexadec-2-enoyl-CoA  (mitochondrion)
   Genes: Hadha or Hadhb or Acaa2

177. acyl-CoA dehydrogenase (n-9,C16:1) (ACOAD161n9m)
   FAD + hexadec-2-enoyl-CoA <=> FADH2 + trans,cis-hexadeca-2,9-dienoyl coenzyme a  (mitochondrion)
   Genes: Acadm or Acadl or Acadvl or Acad9

178. 3-hydroxyacyl-CoA dehydratase (n-9,C16:1) (3HAD161n9m)
   h2o + trans,cis-hexadeca-2,9-dienoyl coenzyme a <=> (S)-3-hydroxy-(9Z)-hexadecenoyl-CoA  (mitochondrion)
   Genes: Echs1 or Hadha or Ehhadh

179. 3-hydroxyacyl-CoA dehydrogenase (n-9,C16:1) (3HDH161n9m)
   NAD+ + (S)-3-hydroxy-(9Z)-hexadecenoyl-CoA <=> H+ + NADH + 3-ketopalmitoleoyl-CoA  (mitochondrion)
   Genes: Hadha or Ehhadh or Hadh or Hsd17b10 or Hadhb

180. mitochondrial acyl-CoA thioesterase (C16:1) (ACOATE161m)
   h2o + hexadec-2-enoyl-CoA => CoA + H+ + hexadecenoate (n-c16:1)  (mitochondrion)
   Genes: Acot7 or Acot9 or Acot13 or Them4 or Them5 or Acot11

181. Long-Chain-Fatty-Acid- Coenzyme A Ligase (RE2912M)
   CoA + atp c10h12n5o13p3 + hexadecenoate (n-c16:1) => amp c10h12n5o7p + diphosphate + hexadec-2-enoyl-CoA  (mitochondrion)
   Genes: Acsl3

182. Beta oxidation fatty acid (FAOXC1611402m)
   h2o + CoA + NAD+ + hexadec-2-enoyl-CoA => acetyl-coa + H+ + NADH + tetradecanoyl-coa (n-c14:0coa)  (mitochondrion)
   Genes: Hadha and Hadhb

183. 3-hydroxyacyl-CoA dehydratase (n-c18:1(n-7)) (r1474)
   h2o + (2E,9Z)-octadecadienoyl-CoA(4-) <=> (S)-3-hyroxy-(9Z)-octadecenoyl-CoA  (mitochondrion)
   Genes: Hadha or Echs1 or Ehhadh

184. 3-hydroxyacyl-CoA dehydrogenase (n-c18:1(n-7)) (r1477)
   NAD+ + (S)-3-hyroxy-(9Z)-octadecenoyl-CoA => H+ + NADH + 3-oxo-(9Z)-octadecenoyl-CoA  (mitochondrion)
   Genes: Hadha or Ehhadh or Hadh or Hsd17b10 or Hadhb

185. acetyl-CoA C-acyltransferase (n-9,C18:1) (HMR_3229)
   CoA + 3-oxo-(9Z)-octadecenoyl-CoA => acetyl-coa + 7z-hexadecenoyl coenzyme a  (mitochondrion)
   Genes: Acaa2 or Hadhb

186. Beta oxidation fatty acid (FAOXC161_7Zm)
   h2o + CoA + NAD+ + FAD + 7z-hexadecenoyl coenzyme a => acetyl-coa + H+ + NADH + FADH2 + (5Z)-tetradecenoyl-CoA(4-)  (mitochondrion)
   Genes: (Acadvl or Acadl) and Hadha and Hadhb

187. acyl-CoA dehydrogenase (n-5,C14:1) (HMR_3234)
   FAD + (5Z)-tetradecenoyl-CoA(4-) => FADH2 + trans,cis-myristo-2,5-dienoyl coenzyme a  (mitochondrion)
   Genes: Acadm or Acadl or Acadvl or Acad9

188. 3-hydroxyacyl-CoA dehydratase (n-5,C14:1) (HMR_3235)
   h2o + trans,cis-myristo-2,5-dienoyl coenzyme a <=> (3S,5Z)-3-hydroxytetradec-5-enoyl-CoA(4-)  (mitochondrion)
   Genes: Hadha

189. 3-hydroxyacyl-CoA dehydrogenase (n-5,C14:1) (HMR_3236)
   NAD+ + (3S,5Z)-3-hydroxytetradec-5-enoyl-CoA(4-) => H+ + NADH + 3-oxomyrist-5-enoyl coenzyme a  (mitochondrion)
   Genes: Hadha

190. acetyl-CoA C-acyltransferase (n-5,C14:1) (HMR_3237)
   CoA + 3-oxomyrist-5-enoyl coenzyme a => acetyl-coa + 3Z-dodecenoyl-CoA  (mitochondrion)
   Genes: Acaa2 or Hadhb

191. acyl-CoA dehydrogenase (n-7,C16:1) (HMR_3230)
   FAD + 7z-hexadecenoyl coenzyme a => FADH2 + trans,cis-hexadeca-2,7-dienoyl coenzyme a  (mitochondrion)
   Genes: Acadl or Acadvl or Acad9

192. 3-hydroxyacyl-CoA dehydratase (n-7,C16:1) (HMR_3231)
   h2o + trans,cis-hexadeca-2,7-dienoyl coenzyme a <=> (s)-3-hydroxy-7-hexadecenoyl coenzyme a  (mitochondrion)
   Genes: Hadha

193. 3-hydroxyacyl-CoA dehydrogenase (n-7,C16:1) (HMR_3232)
   NAD+ + (s)-3-hydroxy-7-hexadecenoyl coenzyme a => H+ + NADH + (7Z)-3-oxohexadecenoyl-CoA(4-)  (mitochondrion)
   Genes: Hadha

194. acetyl-CoA C-acyltransferase (n-7,C16:1) (HMR_3233)
   CoA + (7Z)-3-oxohexadecenoyl-CoA(4-) => acetyl-coa + (5Z)-tetradecenoyl-CoA(4-)  (mitochondrion)
   Genes: Acaa2 or Hadhb

195. acetyl-CoA C-acyltransferase (n-c18:1(n-7)) (r1481)
   CoA + 3-oxo-(9Z)-octadecenoyl-CoA => acetyl-coa + hexadec-2-enoyl-CoA  (mitochondrion)
   Genes: Acaa2 or Hadhb or Scp2

196. acyl-coenzyme A thioesterase (n-C18:1CoA) (ACOATE1811m)
   h2o + cis-vaccenoyl CoA => CoA + H+ + trans-vaccenate  (mitochondrion)
   Genes: Acot7 or Acot11 or Acot13 or Them4 or Them5

197. Beta oxidation fatty acid (FAOXC181_11Em)
   h2o + CoA + NAD+ + FAD + cis-vaccenoyl CoA => acetyl-coa + H+ + NADH + FADH2 + 9e-hexadecenoyl coenzyme a  (mitochondrion)
   Genes: (Acadl or Acadvl) and Hadha and Hadhb

198. Beta oxidation fatty acid (FAOXC161_9Em)
   h2o + CoA + NAD+ + FAD + 9e-hexadecenoyl coenzyme a => acetyl-coa + H+ + NADH + FADH2 + cis-7-tetradecenoyl-CoA  (mitochondrion)
   Genes: (Acadvl or Acadl) and Hadha and Hadhb

199. Fatty Acid Beta Oxidation (C18:1->C16:1), Mitochondrial (FAOXC181C161m)
   h2o + CoA + NAD+ + FAD + cis-vaccenoyl CoA => acetyl-coa + H+ + NADH + FADH2 + hexadec-2-enoyl-CoA  (mitochondrion)
   Genes: (Acadl or Acadvl) and Hadha and Hadhb

200. carnitine transferase (DCSPTN1CPT2)
   CoA + Docosa-4,7,10,13,16-pentaenoyl carnitine => l-carnitine + docosa-4,7,10,13,16-pentaenoyl coenzyme a  (mitochondrion)
   Genes: Cpt2

201. acyl-CoA dehydrogenase (n-3,C22:5) (ACOAD225n3m)
   FAD + docosa-4,7,10,13,16-pentaenoyl coenzyme a => FADH2 + (2Z,4Z,7Z,10Z,13Z,16Z)-docosahexaenoyl-CoA  (mitochondrion)
   Genes: Acadvl

202. Beta oxidation of long chain fatty acid (FAOXC225_4Z_7Z_10Z_13Z_16Zm)
   h2o + CoA + NAD+ + NADPH + FAD + docosa-4,7,10,13,16-pentaenoyl coenzyme a => acetyl-coa + NADH + NADP+ + FADH2 + c20:4-coa  (mitochondrion)
   Genes: Acadvl and Hadha and Hadhb and Decr1 and (Eci1 or LOC100773350 or Eci2)

203. Beta Oxidation of Fatty Acid (FAOXC2251836m)
   2 h2o + 2 CoA + 2 NAD+ + docosa-4,7,10,13,16-pentaenoyl coenzyme a => 2 acetyl-coa + 2 H+ + 2 NADH + gamma-linolenoyl-coa  (mitochondrion)
   Genes: Acadm or Acads

204. Beta Oxidation of Long Chain Fatty Acid (FAOXC2252053m)
   h2o + CoA + NAD+ + o2 + docosa-4,7,10,13,16-pentaenoyl coenzyme a => acetyl-coa + H+ + NADH + hydrogen peroxide + timnodonyl coenzyme a  (mitochondrion)
   Genes: Acads or Acadm

205. acyl-CoA dehydrogenase (n-3,C20:5) (ACOAD205n3m)
   FAD + timnodonyl coenzyme a => FADH2 + (2Z,5Z,8Z,11Z,14Z,17Z)-eicosahexaenoyl-CoA  (mitochondrion)
   Genes: Acadvl

206. 3-hydroxyacyl-CoA dehydratase (n-3,C20:5) (3HAD205n3m)
   h2o + (2Z,5Z,8Z,11Z,14Z,17Z)-eicosahexaenoyl-CoA <=> (S)-3-hyroxy-(5Z,8Z,11Z,14Z,17Z)-eicosapentaenoyl-CoA  (mitochondrion)
   Genes: Hadha

207. 3-hydroxyacyl-CoA dehydrogenase (n-3,C20:5) (3HDH205n3m)
   NAD+ + (S)-3-hyroxy-(5Z,8Z,11Z,14Z,17Z)-eicosapentaenoyl-CoA => H+ + NADH + 3-oxo-(5Z,8Z,11Z,14Z,17Z)-eicosapentaenoyl-CoA  (mitochondrion)
   Genes: Hadha

208. acetyl-CoA C-acyltransferase (n-3,C20:5) (ACACT205n3m)
   CoA + 3-oxo-(5Z,8Z,11Z,14Z,17Z)-eicosapentaenoyl-CoA => acetyl-coa + (3z,6z,9z,12z,15z)-octadecapentaenoyl-coa (c18:5 fatty acyl-coa, derived from c20:5)  (mitochondrion)
   Genes: Acaa2 or Hadhb

209. Dodecenoyl-CoA isomerase (n-3,C18:5) (DDCI185n3m)
   (2Z,6Z,9Z,12Z,15Z)-octadecapentenoyl-CoA <=> (3z,6z,9z,12z,15z)-octadecapentaenoyl-coa (c18:5 fatty acyl-coa, derived from c20:5)  (mitochondrion)
   Genes: Eci2 or Eci1

210. Beta Oxidation of Fatty Acid (FAOXC2051843m)
   h2o + CoA + NAD+ + timnodonyl coenzyme a => acetyl-coa + H+ + NADH + stearidonyl coenzyme a  (mitochondrion)
   Genes: Acadm or Acads

211. acyl-CoA dehydrogenase (n-3,C18:4) (ACOAD184n3m)
   FAD + stearidonyl coenzyme a => FADH2 + (2Z,6Z,9Z,12Z,15Z)-octadecapentenoyl-CoA  (mitochondrion)
   Genes: Acadl or Acadvl or Acad9

212. Fatty Acid Beta Oxidation (C18:4->C16:4), Mitochondrial (FAOXC184_6Z_9Z_12Z_15Zm)
   h2o + CoA + NAD+ + FAD + stearidonyl coenzyme a => acetyl-coa + H+ + NADH + FADH2 + (4Z,7Z,10Z,13Z)-hexadecatetraenoyl-CoA  (mitochondrion)
   Genes: (Acadl or Acadvl) and Hadha and Hadhb

213. Beta Oxidation of Fatty Acid (FAOXC18480m)
   5 h2o + 5 CoA + 5 NAD+ + FAD + stearidonyl coenzyme a => 5 acetyl-coa + 5 H+ + 5 NADH + FADH2 + octanoyl-coa (n-c8:0coa)  (mitochondrion)
   Genes: Acadm or Acads

214. Enoyl Coenzyme A Hydratase (HMR_9719)
   8 h2o + 8 CoA + 8 NAD+ + 4 FAD + stearidonyl coenzyme a => 9 acetyl-coa + 8 H+ + 8 NADH + 4 FADH2  (mitochondrion)
   Genes: Hsd17b10 or Acadvl or Acadl or Acadm or Echs1 or Hadhb or Acaa2 or Acad9

215. Enoyl Coenzyme A Hydratase (HMR_3428)
   9 h2o + 9 CoA + 9 NAD+ + 4 FAD + timnodonyl coenzyme a => 10 acetyl-coa + 9 H+ + 9 NADH + 4 FADH2  (mitochondrion)
   Genes: Hsd17b10 or Acadvl or Acadl or Acadm or Echs1 or Hadhb or Acaa2 or Acad9

216. Fatty Acid Beta Oxidation (C22:5->C22:6), Mitochondrial (FAOXC225C226m)
   FAD + docosa-4,7,10,13,16-pentaenoyl coenzyme a => FADH2 + 2,4,7,10,13,16-docosahexenoyl coenzyme a  (mitochondrion)
   Genes: Acadvl

217. Fatty Acid Beta Oxidation (C22:6->C22:5), Mitochondrial (FAOXC226C225m)
   H+ + NADPH + 2,4,7,10,13,16-docosahexenoyl coenzyme a => NADP+ + 3,7,10,13,16-docosapentenoyl coenzyme a  (mitochondrion)
   Genes: Decr1

218. Isomerization (C22:5), Mitochondrial (FAOXC225m)
   3,7,10,13,16-docosapentenoyl coenzyme a => 2,7,10,13,16-docosapentenoyl coenzyme a  (mitochondrion)
   Genes: Eci1

219. Fatty Acid Beta Oxidation (C22:5->C20:4), Mitochondrial (FAOXC225C204m)
   h2o + CoA + NAD+ + 2,7,10,13,16-docosapentenoyl coenzyme a => acetyl-coa + H+ + NADH + 5,8,11,14-eicosatetraenoyl coenzyme a  (mitochondrion)
   Genes: Hadha and Hadhb

220. Fatty Acid Beta Oxidation (C20:4->C18:4), Mitochondrial (FAOXC204C184m)
   h2o + CoA + NAD+ + FAD + 5,8,11,14-eicosatetraenoyl coenzyme a => acetyl-coa + H+ + NADH + FADH2 + (3Z,6Z,9Z,12Z)-octadecatetraenoyl-CoA  (mitochondrion)
   Genes: (Acadvl or Acadl) and Hadha and Hadhb

221. Enoyl Coenzyme A Hydratase (HMR_3422)
   10 h2o + 10 CoA + 10 NAD+ + 5 FAD + docosa-4,7,10,13,16-pentaenoyl coenzyme a => 11 acetyl-coa + 10 H+ + 10 NADH + 5 FADH2  (mitochondrion)
   Genes: Hsd17b10 or Acadvl or Acadl or Acadm or Echs1 or Hadhb or Acaa2 or Acad9

222. carnitine O-palmitoyltransferase (DCSPTN1CPT1)
   docosa-4,7,10,13,16-pentaenoyl coenzyme a + l-carnitine <=> CoA + Docosa-4,7,10,13,16-pentaenoyl carnitine  (cytosol)
   Genes: Cpt1c or Cpt1b or Cpt1a

223. acyl-CoA thioesterase (C22:4) (HMR_0414)
   h2o + adrenyl coenzyme a => H+ + CoA + adrenic acid  (cytosol)
   Genes: Acot7 or Acot11 or Acot13 or LOC100773433

224. fatty-acid--CoA ligase (FACOAL224)
   atp c10h12n5o13p3 + CoA + adrenic acid => amp c10h12n5o7p + diphosphate + adrenyl coenzyme a  (cytosol)
   Genes: Acsl1 or Acsl3 or Slc27a2 or Slc27a2 or Acsl4 or Acsl6 or LOC100772169 or Acsbg2 or Acsl5 or LOC100773414

225. Very-Long-Chain 3-Oxoacyl Coenzyme A Synthase (HMR_2395)
   H+ + adrenyl coenzyme a + malonyl coa c24h33n7o19p3s => co2 + CoA + 3-oxo-tetracosa-9,12,15,18-all-cis-tetraenoyl-coa  (cytosol)
   Genes: Elovl5 or Elovl1 or Elovl4 or Elovl3 or Elovl7 or LOC100763438 or Elovl2

226. RE3154 (RE3154C)
   H+ + NADPH + 3-oxo-tetracosa-9,12,15,18-all-cis-tetraenoyl-coa <=> NADP+ + 3(s)-hydroxy-tetracosa-12,15,18,21-all-cis-tetraenoyl-coa  (cytosol)

227. RE3175 (RE3175C)
   H+ + NADPH + 3-oxo-tetracosa-12,15,18,21-all-cis-tetraenoyl-coa <=> NADP+ + 3(s)-hydroxy-tetracosa-12,15,18,21-all-cis-tetraenoyl-coa  (cytosol)

228. RE3176 (RE3176C)
   3(s)-hydroxy-tetracosa-12,15,18,21-all-cis-tetraenoyl-coa <=> h2o + trans,cis,cis,cis,cis-2,12,15,18,21-tetracosapentaenoyl-coa  (cytosol)

229. RE3173 (RE3173C)
   H+ + NADPH + trans,cis,cis,cis,cis-2,12,15,18,21-tetracosapentaenoyl-coa <=> NADP+ + all-cis-12,15,18,21-tetracosatetraenoyl-coa  (cytosol)

230. Long-Chain-Fatty-Acid Coenzyme A Ligase (HMR_0393)
   atp c10h12n5o13p3 + CoA + 12z,15z,18z,21z-tetracosatetraenoic acid <=> amp c10h12n5o7p + diphosphate + all-cis-12,15,18,21-tetracosatetraenoyl-coa  (cytosol)
   Genes: Acsl4 or Acsbg1 or Acsl3 or Acsbg2 or Slc27a2 or Acsl1 or Acsl6 or Acsl5

231. Palmitoyl Coenzyme A Hydrolase (HMR_0394)
   h2o + all-cis-12,15,18,21-tetracosatetraenoyl-coa => H+ + CoA + 12z,15z,18z,21z-tetracosatetraenoic acid  (cytosol)
   Genes: LOC100753222 or LOC100753824 or Acot7 or Baat or LOC100756541 or Them5 or Them4 or LOC100772859 or LOC100773433 or LOC118238884

232. Carnitine O-Palmitoyltransferase (HMR_2877)
   l-carnitine + all-cis-12,15,18,21-tetracosatetraenoyl-coa <=> CoA + 12z,15z,18z,21z-tetracosatetraenoylcarnitine  (cytosol)
   Genes: Cpt1a or Cpt1c or Cpt1b

233. Fatty Acyl Coenzyme A Synthase (N-C10:0CoA) (FAS100COA), EC 2.3.1.86
   3 H+ + 2 NADPH + octenoyl coenzyme a + malonyl coa c24h33n7o19p3s => h2o + co2 + 2 NADP+ + CoA + decanoyl-coa (n-c10:0coa)  (cytosol)
   Genes: Fasn or ((Fasn and LOC100763438) and Elovl5 and Elovl2)

234. acyl-CoA thioesterase (C10:0) (ACOATE100)
   h2o + decanoyl-coa (n-c10:0coa) => H+ + CoA + decanoate (n-c10:0)  (cytosol)
   Genes: Acot7 or Acot13 or Them4

235. fatty-acid--CoA ligase (n-C10:0) (FACOAL100i)
   atp c10h12n5o13p3 + CoA + decanoate (n-c10:0) => amp c10h12n5o7p + diphosphate + decanoyl-coa (n-c10:0coa)  (cytosol)
   Genes: Acsl1 or Acsl3

236. GapFill-R07758
   H+ + palmitoyl-coa (n-c16:0coa) + malonyl coa c24h33n7o19p3s <=> co2 + CoA + 3-oxooctadecanoyl-coa(4-)  (cytosol)
   Genes: LOC100763438 or Elovl1 or Elovl7

237. Very-Long-Chain 3-Oxoacyl Coenzyme A Synthase (HMR_2190)
   H+ + palmitoyl-coa (n-c16:0coa) + malonyl coa c24h33n7o19p3s => co2 + CoA + 3-oxooctadecanoyl-coa(4-)  (cytosol)
   Genes: Elovl5 or Elovl1 or Elovl4 or Elovl3 or Elovl7 or LOC100763438 or Elovl2

238. Very-Long-Chain 3-Oxoacyl Coenzyme A Synthase (HMR_2211)
   H+ + malonyl coa c24h33n7o19p3s + docosanoyl coenzyme a => co2 + CoA + 3-oxotetracosanoyl-coa  (cytosol)
   Genes: Elovl5 or Elovl1 or Elovl4 or Elovl3 or Elovl7 or LOC100763438 or Elovl2

239. RE0574 (RE0574C), EC 1.1.1.330
   H+ + NADPH + 3-oxotetracosanoyl-coa <=> NADP+ + 3-hydroxytetracosanoyl-coa  (cytosol)

240. RE0575 (RE0575C)
   3-hydroxytetracosanoyl-coa <=> h2o + (2e)-tetracosenoyl-coa  (cytosol)

241. RE0576 (RE0576C)
   H+ + NADPH + (2e)-tetracosenoyl-coa <=> NADP+ + Lignoceroyl coenzyme A  (cytosol)

242. Very-Long-Chain 3-Oxoacyl Coenzyme A Synthase (HMR_2215)
   H+ + Lignoceroyl coenzyme A + malonyl coa c24h33n7o19p3s => co2 + CoA + 3-oxohexacosyl coenzyme a  (cytosol)
   Genes: Elovl5 or Elovl1 or Elovl4 or Elovl3 or Elovl7 or LOC100763438 or Elovl2

243. Very-Long-Chain 3-Oxoacyl Coenzyme A Reductase (HMR_2217)
   H+ + NADPH + 3-oxohexacosyl coenzyme a => NADP+ + 3-hydroxyhexacosanoyl coenzyme a  (cytosol)
   Genes: Hsd17b12

244. Very-Long-Chain (3R)-3-Hydroxyacyl Coenzyme A Dehydratase (HMR_2218)
   3-hydroxyhexacosanoyl coenzyme a => h2o + (2e)-hexacosenoyl coenzyme a  (cytosol)
   Genes: Hacd3 or Higd2a or Hacd1 or Hacd4 or Hacd2

245. Very-Long-Chain Enoyl Coenzyme A Reductase (HMR_2219)
   H+ + NADPH + (2e)-hexacosenoyl coenzyme a => NADP+ + hexacosanoyl coa n c260coa c47h82n7o17p3s  (cytosol)
   Genes: Tecr or Tecrl

246. carnitine O-palmitoyltransferase (HEXCCPT1)
   l-carnitine + hexacosanoyl coa n c260coa c47h82n7o17p3s <=> CoA + hexacosanoyl carnitine  (cytosol)
   Genes: Cpt1c or Cpt1b or Cpt1a

247. transport into the mitochondria (carnitine) (HEXCCRNt)
   hexacosanoyl carnitine [cytosol] => hexacosanoyl carnitine [mitochondrion]
   Genes: Slc25a20

248. carnitine transferase (HEXCCPT2)
   CoA + hexacosanoyl carnitine => l-carnitine + hexacosanoyl-coa (n-c26:0coa)  (mitochondrion)
   Genes: Cpt2

249. Palmitoyl Coenzyme A Hydrolase (HMR_0342)
   h2o + hexacosanoyl coa n c260coa c47h82n7o17p3s => H+ + CoA + Hexacosanoic acid  (cytosol)
   Genes: LOC100753222 or LOC100753824 or Acot7 or Baat or LOC100756541 or Them5 or Them4 or LOC100772859 or LOC100773433 or LOC118238884

250. carnitine O-palmitoyltransferase (LGNCCPT1)
   l-carnitine + Lignoceroyl coenzyme A <=> CoA + Tetracosanoyl-carnitine  (cytosol)
   Genes: Cpt1c or Cpt1b or Cpt1a

251. transport into the mitochondria (carnitine) (LGNCCRNt)
   Tetracosanoyl-carnitine [cytosol] => Tetracosanoyl-carnitine [mitochondrion]
   Genes: Slc25a20

252. transport into the mitochondria (carnitine) (LGNCCPT2)
   CoA + Tetracosanoyl-carnitine => l-carnitine + Lignoceroyl coenzyme A  (mitochondrion)
   Genes: Cpt2

253. RE0579 (RE0579M)
   h2o + Lignoceroyl coenzyme A <=> CoA + H+ + lignocerate; tetracosanoic acid  (mitochondrion)
   Genes: LOC100772859 or Acot7

254. acyl-CoA thioesterase (C24:0) (RE0579C)
   h2o + Lignoceroyl coenzyme A => H+ + CoA + lignoceric acid  (cytosol)
   Genes: Acot7 or Acot11 or Acot13 or LOC100773433 or Acot6

255. fatty-acid--CoA ligase (FACOAL240)
   atp c10h12n5o13p3 + CoA + lignoceric acid => amp c10h12n5o7p + diphosphate + Lignoceroyl coenzyme A  (cytosol)
   Genes: Acsf3 or Slc27a1 or Acsbg2 or LOC100773414 or Slc27a2 or Slc27a3 or Slc27a4 or Slc27a5 or Slc27a6

256. Very-Long-Chain 3-Oxoacyl Coenzyme A Synthase (HMR_2259)
   H+ + malonyl coa c24h33n7o19p3s + heptadecanoyl coa => co2 + CoA + 3-oxononadecanoyl coenzyme a  (cytosol)
   Genes: Elovl5 or Elovl1 or Elovl4 or Elovl3 or Elovl7 or LOC100763438 or Elovl2

257. Very-Long-Chain 3-Oxoacyl Coenzyme A Reductase (HMR_2260)
   H+ + NADPH + 3-oxononadecanoyl coenzyme a => NADP+ + 3-hydroxynonadecanoyl coenzyme a  (cytosol)
   Genes: Hsd17b12

258. Very-Long-Chain (3R)-3-Hydroxyacyl Coenzyme A Dehydratase (HMR_2261)
   3-hydroxynonadecanoyl coenzyme a => h2o + (2e)-nonadecenoyl coenzyme a  (cytosol)
   Genes: Hacd3 or Higd2a or Hacd1 or Hacd4 or Hacd2

259. Very-Long-Chain Enoyl Coenzyme A Reductase (HMR_2262)
   H+ + NADPH + (2e)-nonadecenoyl coenzyme a => NADP+ + nonadecanoyl coenzyme a  (cytosol)
   Genes: Tecr or Tecrl

260. Long-Chain-Fatty-Acid Coenzyme A Ligase (HMR_0279)
   atp c10h12n5o13p3 + CoA + nonadecanoic acid <=> amp c10h12n5o7p + diphosphate + nonadecanoyl coenzyme a  (cytosol)
   Genes: Acsl4 or Acsbg1 or Acsl3 or Acsbg2 or Slc27a2 or Acsl1 or Acsl6 or Acsl5

261. Palmitoyl Coenzyme A Hydrolase (HMR_0280)
   h2o + nonadecanoyl coenzyme a => H+ + CoA + nonadecanoic acid  (cytosol)
   Genes: LOC100753222 or LOC100753824 or Acot7 or Baat or LOC100756541 or Them5 or Them4 or LOC100772859 or LOC100773433 or LOC118238884

262. Very-Long-Chain 3-Oxoacyl Coenzyme A Synthase (HMR_2263)
   H+ + malonyl coa c24h33n7o19p3s + nonadecanoyl coenzyme a => co2 + CoA + 3-oxoheneicosanoyl coenzyme a  (cytosol)
   Genes: Elovl5 or Elovl1 or Elovl4 or Elovl3 or Elovl7 or LOC100763438 or Elovl2

263. Very-Long-Chain 3-Oxoacyl Coenzyme A Reductase (HMR_2264)
   H+ + NADPH + 3-oxoheneicosanoyl coenzyme a => NADP+ + 3-hydroxyheneicosanoyl coenzyme a  (cytosol)
   Genes: Hsd17b12

264. Very-Long-Chain (3R)-3-Hydroxyacyl Coenzyme A Dehydratase (HMR_2265)
   3-hydroxyheneicosanoyl coenzyme a => h2o + (2e)-heneicosenoyl coenzyme a  (cytosol)
   Genes: Hacd3 or Higd2a or Hacd1 or Hacd4 or Hacd2

265. Very-Long-Chain Enoyl Coenzyme A Reductase (HMR_2266)
   H+ + NADPH + (2e)-heneicosenoyl coenzyme a => NADP+ + heneicosanoyl coenzyme a  (cytosol)
   Genes: Tecr or Tecrl

266. Long-Chain-Fatty-Acid Coenzyme A Ligase (HMR_0309)
   atp c10h12n5o13p3 + CoA + heneicosanoic acid <=> amp c10h12n5o7p + diphosphate + heneicosanoyl coenzyme a  (cytosol)
   Genes: Acsl4 or Acsbg1 or Acsl3 or Acsbg2 or Slc27a2 or Acsl1 or Acsl6 or Acsl5

267. Palmitoyl Coenzyme A Hydrolase (HMR_0310)
   h2o + heneicosanoyl coenzyme a => H+ + CoA + heneicosanoic acid  (cytosol)
   Genes: LOC100753222 or LOC100753824 or Acot7 or Baat or LOC100756541 or Them5 or Them4 or LOC100772859 or LOC100773433 or LOC118238884

268. Carnitine O-Palmitoyltransferase (HMR_2699)
   CoA + heneicosanoylcarnitine <=> l-carnitine + heneicosanoyl coenzyme a  (cytosol)
   Genes: Cpt1a or Cpt1c or Cpt1b

269. carnitine transferase (ARACHCPT1)
   arachidyl coenzyme a + l-carnitine <=> CoA + arachidyl carnitine  (cytosol)
   Genes: Cpt1c or Cpt1b or Cpt1a

270. transport into the mitochondria (carnitine) (ARACHCRNt)
   arachidyl carnitine [cytosol] => arachidyl carnitine [mitochondrion]
   Genes: Slc25a20

271. carnitine transferase (ARACHCPT2)
   CoA + arachidyl carnitine => l-carnitine + arachidyl coenzyme a  (mitochondrion)
   Genes: Cpt2

272. Beta oxidation of long chain fatty acid (FAOXC200180m)
   h2o + CoA + NAD+ + FAD + arachidyl coenzyme a => acetyl-coa + H+ + NADH + FADH2 + stearoyl-coa (n-c18:0coa)  (mitochondrion)
   Genes: Acadm or Acadl or (Acadvl and Hadha and Hadhb and Decr1 and Eci1) or LOC100773350 or Eci2

273. Beta oxidation of long chain fatty acid (FAOXC180)
   h2o + CoA + NAD+ + FAD + stearoyl-coa (n-c18:0coa) => acetyl-coa + H+ + NADH + FADH2 + palmitoyl-coa (n-c16:0coa)  (mitochondrion)
   Genes: Acadl and (Echs1 or Hadh or Hadha) and (Acaa2 or Hadhb)

274. Fatty Acid Beta Oxidation (C18->C18Oh), Mitochondrial (FAOXC18C18OHm)
   h2o + FAD + stearoyl-coa (n-c18:0coa) => FADH2 + 3-hydroxyoctadecanoyl-coa(4-)  (mitochondrion)
   Genes: (Acadl or Acadvl) and Hadha

275. 3-hydroxyacyl-CoA dehydratase (n-C18:0) (HMR_3116)
   h2o + trans-octadec-2-enoyl-coa <=> 3-hydroxyoctadecanoyl-coa(4-)  (mitochondrion)
   Genes: Hadha

276. 3-hydroxyacyl-CoA dehydrogenase (n-C18:0) (HMR_3117)
   NAD+ + 3-hydroxyoctadecanoyl-coa(4-) => H+ + NADH + 3-oxooctadecanoyl-coa(4-)  (mitochondrion)
   Genes: Hadha or Hadh

277. acetyl-CoA C-acyltransferase (n-C18:0) (HMR_3118)
   CoA + 3-oxooctadecanoyl-coa(4-) => acetyl-coa + palmitoyl-coa (n-c16:0coa)  (mitochondrion)
   Genes: Acaa2 or Hadhb

278. Transport of (S)-3-Hydroxyoctadecanoyl Coenzyme A from Mitochondria into the Cytosol (HOCDACBP)
   3-hydroxyoctadecanoyl-coa(4-) [mitochondrion] <=> 3-hydroxyoctadecanoyl-coa(4-) [cytosol]
   Genes: Dbi

279. Very-Long-Chain (3R)-3-Hydroxyacyl Coenzyme A Dehydratase (HMR_2193)
   3-hydroxyoctadecanoyl-coa(4-) => h2o + trans-octadec-2-enoyl-coa  (cytosol)
   Genes: Hacd3 or Higd2a or Hacd1 or Hacd4 or Hacd2

280. acyl-CoA thioesterase (C18:12) (ACOATE1812)
   h2o + trans-octadec-2-enoyl-coa => H+ + CoA + elaidic acid  (cytosol)
   Genes: Acot7 or Acot11 or Acot13 or Acot12 or Them4

281. fatty-acid--CoA ligase (FACOAL1813)
   atp c10h12n5o13p3 + CoA + elaidic acid => amp c10h12n5o7p + diphosphate + trans-octadec-2-enoyl-coa  (cytosol)
   Genes: Acsl1 or Acsl3 or Acsbg1 or Acsl4 or Acsl6 or LOC100772169 or Acsbg2 or Acsl5 or LOC100773414 or Slc27a3

282. carnitine O-palmitoyltransferase (ELAIDCPT1)
   l-carnitine + trans-octadec-2-enoyl-coa <=> CoA + elaidic carnitine  (cytosol)
   Genes: Cpt1c or Cpt1b or Cpt1a

283. transport into the mitochondria (carnitine) (ELAIDCRNt)
   elaidic carnitine [cytosol] => elaidic carnitine [mitochondrion]
   Genes: Slc25a20

284. carnitine fatty-acyl transferase (elaidic carnitine) (ELAIDCPT2)
   CoA + elaidic carnitine => l-carnitine + trans-octadec-2-enoyl-coa  (mitochondrion)
   Genes: Cpt2

285. Beta oxidation fatty acid (FAOXC181_9Em)
   h2o + CoA + NAD+ + FAD + trans-octadec-2-enoyl-coa => acetyl-coa + H+ + NADH + FADH2 + 7e-hexadecenoyl coenzyme a  (mitochondrion)
   Genes: (Acadl or Acadvl) and Hadha and Hadhb

286. Beta oxidation fatty acid (FAOXC161_7Em)
   h2o + CoA + NAD+ + FAD + 7e-hexadecenoyl coenzyme a => acetyl-coa + H+ + NADH + FADH2 + (5E)-tetradecenoyl-CoA  (mitochondrion)
   Genes: (Acadvl or Acadl) and Hadha and Hadhb

287. Beta oxidation fatty acid (FAOXC141_5Em)
   h2o + CoA + NAD+ + FAD + (5E)-tetradecenoyl-CoA => acetyl-coa + H+ + NADH + FADH2 + (3e)c12:1 fatty acyl-coa, derived from c18:1  (mitochondrion)
   Genes: Acadl and Hadha and Hadhb

288. Beta oxidation fatty acid (FAOXC121_3Em)
   h2o + CoA + NAD+ + (3e)c12:1 fatty acyl-coa, derived from c18:1 => acetyl-coa + H+ + NADH + decanoyl-coa (n-c10:0coa)  (mitochondrion)
   Genes: (Eci1 or LOC100773350 or Eci2) and Hadha and Hadhb

289. Carnitine O-Palmitoyltransferase (HMR_2666)
   l-carnitine + 9e-octadecenoic acid <=> CoA + elaidic carnitine  (cytosol)
   Genes: Cpt1a or Cpt1c or Cpt1b

290. Long-Chain-Fatty-Acid Coenzyme A Ligase (HMR_0267)
   atp c10h12n5o13p3 + CoA + elaidic acid <=> amp c10h12n5o7p + diphosphate + 9e-octadecenoic acid  (cytosol)
   Genes: Acsl4 or Acsbg1 or Acsl3 or Acsbg2 or Slc27a2 or Acsl1 or Acsl6 or Acsl5

291. Palmitoyl Coenzyme A Hydrolase (HMR_0268)
   h2o + 9e-octadecenoic acid => H+ + CoA + elaidic acid  (cytosol)
   Genes: LOC100753222 or LOC100753824 or Acot7 or Baat or LOC100756541 or Them5 or Them4 or LOC100772859 or LOC100773433 or LOC118238884

292. acyl-CoA dehydrogenase (n-C18:0) (HMR_3115)
   FAD + stearoyl-coa (n-c18:0coa) => FADH2 + trans-octadec-2-enoyl-coa  (mitochondrion)
   Genes: Acadm or Acadl or Acadvl or Acad9

293. mitochondrial acyl-CoA thioesterase (C18:0) (RE0344M), EC 3.1.2.2
   h2o + stearoyl-coa (n-c18:0coa) => CoA + H+ + octadecanoate (n-c18:0)  (mitochondrion)
   Genes: Acot7 or Acot12 or Acot9 or Acot13

294. acyl-CoA dehydrogenase (n-C20:0) (HMR_3111)
   FAD + arachidyl coenzyme a => FADH2 + trans-2-icosenoyl-CoA(4-)  (mitochondrion)
   Genes: Acadm or Acadl or Acadvl or Acad9

295. 3-hydroxyacyl-CoA dehydratase (n-C20:0) (HMR_3112)
   h2o + trans-2-icosenoyl-CoA(4-) <=> 3-hydroxyeicosanoyl-coa (4-)  (mitochondrion)
   Genes: Hadha

296. 3-hydroxyacyl-CoA dehydrogenase (n-C20:0) (HMR_3113)
   NAD+ + 3-hydroxyeicosanoyl-coa (4-) => H+ + NADH + 3-oxoicosanoyl-coa(4-)  (mitochondrion)
   Genes: Hadha or Hadh

297. acetyl-CoA C-acyltransferase (n-C20:0) (HMR_3114)
   CoA + 3-oxoicosanoyl-coa(4-) => acetyl-coa + stearoyl-coa (n-c18:0coa)  (mitochondrion)
   Genes: Acaa2 or Hadhb

298. RE0577 (RE0577M)
   h2o + arachidyl coenzyme a <=> CoA + H+ + arachidate  (mitochondrion)
   Genes: LOC100772859 or Acot7

299. Production of Dodecanoylcarnitine (C120CPT1)
   l-carnitine + dodecanoyl-coa (n-c12:0coa) <=> CoA + Lauroylcarnitine  (cytosol)
   Genes: Cpt1a or Cpt1b or Cpt1c

300. Carnitine O-Palmitoyltransferase (HMR_2602)
   CoA + Lauroylcarnitine <=> l-carnitine + dodecanoyl-coa (n-c12:0coa)  (cytosol)
   Genes: Cpt1a or Cpt1c or Cpt1b

301. production of Palmitoylcarnitine (C160CPT1), EC 2.3.1.21
   l-carnitine + palmitoyl-coa (n-c16:0coa) <=> CoA + L-Palmitoylcarnitine  (cytosol)
   Genes: Cpt1c or Cpt1b or Cpt1a

302. C160 transport into the mitochondria (C160CRNt)
   L-Palmitoylcarnitine [cytosol] => L-Palmitoylcarnitine [mitochondrion]
   Genes: Slc25a20

303. Palmitoyl-CoA:L-carnitine O-palmitoyltransferase Fatty acid metabolism EC:2.3.1.21 (C161CPT1)
   l-carnitine + hexadec-2-enoyl-CoA <=> CoA + Hexadecenoyl carnitine  (cytosol)
   Genes: Cpt1c or Cpt1b or Cpt1a

304. C161 transport into the mitochondria (C161CRNt)
   Hexadecenoyl carnitine [cytosol] => Hexadecenoyl carnitine [mitochondrion]
   Genes: Slc25a20

305. transport of Hexadecenoyl-CoA into mitochondrial matrix (C161CPT2)
   CoA + Hexadecenoyl carnitine => l-carnitine + hexadec-2-enoyl-CoA  (mitochondrion)
   Genes: Cpt2

306. carnitine O-palmitoyltransferase (C161CPT12)
   l-carnitine + trans-hexadec-2-enoyl-coa <=> CoA + trans-hexadec-2-enoyl carnitine  (cytosol)
   Genes: Cpt1c or Cpt1b or Cpt1a

307. C161 transport into the mitochondria (C161CRN2t)
   trans-hexadec-2-enoyl carnitine [cytosol] => trans-hexadec-2-enoyl carnitine [mitochondrion]
   Genes: Slc25a20

308. C161 transport into the mitochondria (C161CPT22)
   CoA + trans-hexadec-2-enoyl carnitine => l-carnitine + trans-hexadec-2-enoyl-coa  (mitochondrion)
   Genes: Cpt2

309. Carnitine O-Palmitoyltransferase (HMR_2633)
   l-carnitine + 7z-hexadecenoyl coenzyme a <=> CoA + trans-hexadec-2-enoyl carnitine  (cytosol)
   Genes: Cpt1a or Cpt1c or Cpt1b

310. production of stearoylcarnitine (C180CPT1)
   l-carnitine + stearoyl-coa (n-c18:0coa) <=> CoA + stearoylcarnitine  (cytosol)
   Genes: Cpt1c or Cpt1b or Cpt1a

311. C180 transport into the mitochondria (C180CRNt)
   stearoylcarnitine [cytosol] => stearoylcarnitine [mitochondrion]
   Genes: Slc25a20

312. carnitine O-stearoyl transferase (C180CPT2)
   CoA + stearoylcarnitine => l-carnitine + stearoyl-coa (n-c18:0coa)  (mitochondrion)
   Genes: Cpt2

313. transport of Octadecenoyl-CoA into mitochondrial matrix (C181CPT1)
   l-carnitine + octadecenoyl-coa (n-c18:1coa) <=> CoA + octadecenoyl carnitine  (cytosol)
   Genes: Cpt1c or Cpt1b or Cpt1a

314. C181 transport into the mitochondria (C181CRNt)
   octadecenoyl carnitine [cytosol] => octadecenoyl carnitine [mitochondrion]
   Genes: Slc25a20

315. transport of Octadecenoyl-CoA into mitochondrial matrix (C181CPT2)
   CoA + octadecenoyl carnitine => l-carnitine + octadecenoyl-coa (n-c18:1coa)  (mitochondrion)
   Genes: Cpt2

316. Beta oxidation fatty acid (FAOXC181_9Zm)
   h2o + CoA + NAD+ + FAD + octadecenoyl-coa (n-c18:1coa) => acetyl-coa + H+ + NADH + FADH2 + 7z-hexadecenoyl coenzyme a  (mitochondrion)
   Genes: (Acadl or Acadvl) and Hadha and Hadhb

317. Long-Chain-Acyl Coenzyme A Dehydrogenase (r1472)
   FAD + octadecenoyl-coa (n-c18:1coa) => FADH2 + (2E,9Z)-octadecadienoyl-CoA(4-)  (mitochondrion)
   Genes: Acadl or Acad9

318. Carnitine O-Palmitoyltransferase (HMR_2657)
   l-carnitine + 13z-octadecenoyl coenzyme a <=> CoA + octadecenoyl carnitine  (cytosol)
   Genes: Cpt1a or Cpt1c or Cpt1b

319. carnitine C20:4 transferase (C204CPT1)
   c20:4-coa + l-carnitine <=> CoA + c20:4 carnitine  (cytosol)
   Genes: Cpt1c or Cpt1b or Cpt1a

320. arachidonic acid transport into the mitochondria (C204CRNt)
   c20:4 carnitine [cytosol] => c20:4 carnitine [mitochondrion]
   Genes: Slc25a20

321. arachidonic acid transport into the mitochondria (C204CPT2)
   CoA + c20:4 carnitine => c20:4-coa + l-carnitine  (mitochondrion)
   Genes: Cpt2

322. carnitine C22:6 transferase (C226CPT1)
   cervonyl coenzyme a + l-carnitine <=> CoA + cervonyl carnitine  (cytosol)
   Genes: Cpt1c or Cpt1b or Cpt1a

323. C226 transport into the mitochondria (C226CRNt)
   cervonyl carnitine [cytosol] => cervonyl carnitine [mitochondrion]
   Genes: Slc25a20

324. C226 transport into the mitochondria (C226CPT2)
   CoA + cervonyl carnitine => l-carnitine + cervonyl coenzyme a  (mitochondrion)
   Genes: Cpt2

325. acyl-CoA dehydrogenase (n-3,C22:6) (ACOAD226n3m)
   FAD + cervonyl coenzyme a => FADH2 + (2E,4Z,7Z,10Z,13Z,16Z,19Z)-docosaheptaenoyl-coenzyme A  (mitochondrion)
   Genes: Acadvl

326. 3-hydroxyacyl-CoA dehydratase (n-3,C22:6) (3HAD226n3m)
   h2o + (2E,4Z,7Z,10Z,13Z,16Z,19Z)-docosaheptaenoyl-coenzyme A <=> 3(s)-hydroxy-docosa-7,10,13,16-all-cis-tetraenoyl-coa  (mitochondrion)
   Genes: Hadha

327. 3-hydroxyacyl-CoA dehydrogenase (n-3,C22:6) (3HDH226n3m)
   NAD+ + 3(s)-hydroxy-docosa-7,10,13,16-all-cis-tetraenoyl-coa => H+ + NADH + (7Z,10Z,13Z,16Z)-3-oxodocosatetraenoyl-CoA(4-)  (mitochondrion)
   Genes: Hadha

328. acetyl-CoA C-acyltransferase (n-3,C22:6) (ACACT226n3m)
   CoA + (7Z,10Z,13Z,16Z)-3-oxodocosatetraenoyl-CoA(4-) => acetyl-coa + timnodonyl coenzyme a  (mitochondrion)
   Genes: Acaa2 or Hadhb

329. acyl-coenzyme A thioesterase (n-C22:6CoA) (ACOATE226m)
   h2o + cervonyl coenzyme a => CoA + H+ + cervonic acid, c22:6 n-3  (mitochondrion)
   Genes: Acot7 or Acot11 or Acot13 or Acot12 or Them4

330. Beta Oxidation of Long Chain Fatty Acid (FAOXC226)
   10 h2o + 10 CoA + 10 NAD+ + 4 FAD + cervonyl coenzyme a => 11 acetyl-coa + 10 H+ + 10 NADH + 4 FADH2  (mitochondrion)
   Genes: Acads or Acadm

331. Fatty Acid Beta Oxidation (C22:6->C22:7), Mitochondrial (FAOXC226C227m)
   FAD + cervonyl coenzyme a => FADH2 + 2,4,7,10,13,16,19-docosaheptenoyl coenzyme a  (mitochondrion)
   Genes: Acadvl

332. Fatty Acid Beta Oxidation (C22:7->C22:6), Mitochondrial (FAOXC227C226m)
   H+ + NADPH + 2,4,7,10,13,16,19-docosaheptenoyl coenzyme a => NADP+ + 3,7,10,13,16,19-docosahexenoyl coenzyme a  (mitochondrion)
   Genes: Decr1

333. Isomerization (C22:6), Mitochondrial (FAOXC226m)
   3,7,10,13,16,19-docosahexenoyl coenzyme a => (2E,7Z,10Z,13Z,16Z,19Z)-docosahexaenoyl-coenzyme A  (mitochondrion)
   Genes: Eci1

334. Fatty Acid Beta Oxidation (C22:6->C20:5), Mitochondrial (FAOXC226C205m)
   h2o + CoA + NAD+ + (2E,7Z,10Z,13Z,16Z,19Z)-docosahexaenoyl-coenzyme A => acetyl-coa + H+ + NADH + (5Z,8Z,11Z,14Z,17Z)-icosapentaenoyl-CoA(4-)  (mitochondrion)
   Genes: Acadvl and Hadha and Hadhb

335. Hydrolysis of 5, 8, 11, 14, 17-Eicosapentenoylcoa to 5, 8, 11, 14, 17-Eicosapentenoic Acid (5EIPENCm)
   h2o + (5Z,8Z,11Z,14Z,17Z)-icosapentaenoyl-CoA(4-) => CoA + H+ + 5,8,11,14,17-eicosapentenoic acid  (mitochondrion)
   Genes: LOC100753522 or Acot7 or LOC100761464 or Acot13

336. Fatty Acid Beta Oxidation (C20:5->C18:5), Mitochondrial (FAOXC205C185m)
   h2o + CoA + NAD+ + FAD + (5Z,8Z,11Z,14Z,17Z)-icosapentaenoyl-CoA(4-) => acetyl-coa + H+ + NADH + FADH2 + (3z,6z,9z,12z,15z)-octadecapentaenoyl-coa (c18:5 fatty acyl-coa, derived from c20:5)  (mitochondrion)
   Genes: Acadvl and Hadha and Hadhb

337. carnitine O-palmitoyltransferase (CLPNDCPT1)
   l-carnitine + clupanodonyl coa <=> CoA + clupanodonyl carnitine  (cytosol)
   Genes: Cpt1c or Cpt1b or Cpt1a

338. transport into the mitochondria (carnitine) (CLPNDCRNt)
   clupanodonyl carnitine [cytosol] => clupanodonyl carnitine [mitochondrion]
   Genes: Slc25a20

339. carnitine transferase (CLPNDCPT2)
   CoA + clupanodonyl carnitine => l-carnitine + clupanodonyl coa  (mitochondrion)
   Genes: Cpt2

340. acyl-CoA dehydrogenase (n-3,C22:5) (ACOAD2251n3m)
   FAD + clupanodonyl coa => FADH2 + 2-trans-7,10,13,16,19-all-cis-docosahexaenoyl-coa  (mitochondrion)
   Genes: Acadvl

341. 3-hydroxyacyl-CoA dehydratase (n-3,C22:5) (3HAD2251n3m)
   h2o + 2-trans-7,10,13,16,19-all-cis-docosahexaenoyl-coa <=> 3(s)-hydroxy-docosa-7,10,13,16,19-all-cis-pentaenoyl-coa  (mitochondrion)
   Genes: Hadha

342. 3-hydroxyacyl-CoA dehydrogenase (n-3,C22:5) (3HDH2251n3m)
   NAD+ + 3(s)-hydroxy-docosa-7,10,13,16,19-all-cis-pentaenoyl-coa => H+ + NADH + 3-oxo-docosa-7,10,13,16,19-all-cis-pentaenoyl-coa  (mitochondrion)
   Genes: Hadha

343. acetyl-CoA C-acyltransferase (n-3,C22:5) (ACACT2251n3m)
   CoA + 3-oxo-docosa-7,10,13,16,19-all-cis-pentaenoyl-coa => acetyl-coa + timnodonyl coenzyme a  (mitochondrion)
   Genes: Acaa2 or Hadhb

344. Enoyl Coenzyme A Hydratase (HMR_3429)
   10 h2o + 10 CoA + 10 NAD+ + 5 FAD + clupanodonyl coa => 11 acetyl-coa + 10 H+ + 10 NADH + 5 FADH2  (mitochondrion)
   Genes: Hsd17b10 or Acadvl or Acadl or Acadm or Echs1 or Hadhb or Acaa2 or Acad9

345. carnitine O-palmitoyltransferase (DLNLCGCPT1)
   l-carnitine + dihomo-gamma-linolenyl coenzyme a <=> CoA + O-dihomo-gamma-linolenyl-L-carnitine  (cytosol)
   Genes: Cpt1c or Cpt1b or Cpt1a